626937.0 (lanl/friendlyNets): Glycine, serine and threonine metabolism
Organism: Christensenella minuta
16 reactions and 22 genes.
The model file names no subsystems; reactions are grouped by the subsystem or pathway that their identifiers have in BiGG, VMH, KEGG or MetaCyc, so a group may be only a fragment of its pathway.

reaction | equation | compartment | EC | gene rule | PMID
dihydrolipoylprotein:NAD+ oxidoreductase | Dihydrolipolprotein + NAD <=> Lipoylprotein + NADH + H+ | cytosol | 1.8.1.4 | lpdA | -
ATP:L-aspartate 4-phosphotransferase | ATP + L-Aspartate <=> 4-Phospho-L-aspartate + ADP | cytosol | 2.7.2.4 | WP_121419004.1 | -
L-Aspartate-4-semialdehyde:NADP+ oxidoreductase (phosphorylating) | NADPH + H+ + 4-Phospho-L-aspartate => NADP + Phosphate + L-Aspartate4-semialdehyde | cytosol | 1.2.1.11 | B1H56_RS04605 | -
L-Homoserine:NAD+ oxidoreductase | L-Homoserine + NAD <=> NADH + H+ + L-Aspartate4-semialdehyde | cytosol | 1.1.1.3 | B1H56_RS07745 | -
L-Homoserine:NADP+ oxidoreductase | NADP + L-Homoserine <=> NADPH + H+ + L-Aspartate4-semialdehyde | cytosol | 1.1.1.3 | B1H56_RS07745 | -
ATP:(R)-glycerate 3-phosphotransferase | Glycerate + ATP => 3-Phosphoglycerate + ADP + H+ | cytosol | 2.7.1.31 | B1H56_RS00510 | -
3-Phospho-D-glycerate:NAD+ 2-oxidoreductase | NAD + 3-Phosphoglycerate <=> 3-Phosphonooxypyruvate + NADH + H+ | cytosol | 1.1.1.95 | B1H56_RS11925 or B1H56_RS12465 or B1H56_RS03065 | -
3-Phosphoserine:2-oxoglutarate aminotransferase | phosphoserine + 2-Oxoglutarate <=> L-Glutamate + 3-Phosphonooxypyruvate | cytosol | 2.6.1.52 | serC | -
5,10-Methylenetetrahydrofolate:glycine hydroxymethyltransferase | H2O + Glycine + 5-10-Methylenetetrahydrofolate <=> Tetrahydrofolate + L-Serine | cytosol | 2.1.2.1 | B1H56_RS03380 | -
L-serine hydro-lyase [adding 1-C-(indol-3-yl)glycerol 3-phosphate; L-tryptophan and glyceraldehyde-3-phosphate-forming] | L-Serine + Indoleglycerol phosphate => H2O + L-Tryptophan + Glyceraldehyde3-phosphate | cytosol | 4.2.1.20 | trpB and trpA | -
choline dehydrogenase | NAD + Choline <=> Betaine aldehyde + NADH + H+ | cytosol | 1.1.1.1 | B1H56_RS10895 or B1H56_RS12250 or B1H56_RS03080 or B1H56_RS09275 or B1H56_RS13160 or B1H56_RS13165 or WP_242862056.1 or B1H56_RS05455 or B1H56_RS01440 | -
ATP:L-homoserine O-phosphotransferase | ATP + L-Homoserine => ADP + H+ + O-Phospho-L-homoserine | cytosol | 2.7.1.39 | - | -
O-phospho-L-homoserine phosphate-lyase (adding water;L-threonine-forming) | O-Phospho-L-homoserine + H2O => Phosphate + L-Threonine | cytosol | 4.2.3.1, 4.2.99.2 | thrC | -
O-phospho-L-serine phosphohydrolase | H2O + phosphoserine => Phosphate + L-Serine | cytosol | 3.1.3.3 | - | -
Succinyl-CoA:glycine C-succinyl-transferase(decarboxylating) | Glycine + H+ + Succinyl-CoA => CoA + CO2 + 5-Aminolevulinate | cytosol | 2.3.1.37 | - | -
CYSTAGLY-RXN | H2O + (2R)-2-azaniumyl-4-{[(2R)-2-azaniumyl-2-carboxylatoethyl]sulfanyl}butanoate => NH3 + L-Cysteine + 2-Oxobutyrate | cytosol | - | - | -

Genes: lpdA, WP_121419004.1, B1H56_RS00510, B1H56_RS03380, B1H56_RS07745, B1H56_RS04605, thrC, B1H56_RS11925, B1H56_RS12465, B1H56_RS03065, B1H56_RS10895, B1H56_RS12250, B1H56_RS03080, B1H56_RS09275, B1H56_RS13160, B1H56_RS13165, WP_242862056.1, B1H56_RS05455, B1H56_RS01440, trpB, trpA, serC